Cardiolipin Biosynthesis CL(18:1(9Z)/18:1(9Z)/14:0/18:1(9Z)) (SMP0652715)

Organism: Rattus norvegicus
Category: Metabolite Pathway / Metabolic
Propagated by homology from SMP0214577

Description:
Cardiolipin (CL) is an important component of the inner mitochondrial membrane where it constitutes about 20% of the total lipid composition. It is essential for the optimal function of numerous enzymes that are involved in mitochondrial energy metabolism (Wikipedia). Cardiolipin biosynthesis occurs mainly in the mitochondria, but there also exists an alternative synthesis route for CDP-diacylglycerol that takes place in the endoplasmic reticulum. This second route may supplement this pathway. All membrane-localized enzymes are coloured dark green in the image. First, dihydroxyacetone phosphate (or glycerone phosphate) from glycolysis is used by the cytosolic enzyme glycerol-3-phosphate dehydrogenase [NAD(+)] to synthesize sn-glycerol 3-phosphate. Second, the mitochondrial outer membrane enzyme glycerol-3-phosphate acyltransferase esterifies an acyl-group to the sn-1 position of sn-glycerol 3-phosphate to form 1-acyl-sn-glycerol 3-phosphate (lysophosphatidic acid or LPA). Third, the enzyme 1-acyl-sn-glycerol-3-phosphate acyltransferase converts LPA into phosphatidic acid (PA or 1,2-diacyl-sn-glycerol 3-phosphate) by esterifying an acyl-group to the sn-2 position of the glycerol backbone. PA is then transferred to the inner mitochondrial membrane to continue cardiolipin synthesis. Fourth, magnesium-dependent phosphatidate cytidylyltransferase catalyzes the conversion of PA into CDP-diacylglycerol. Fifth, CDP-diacylglycerol--glycerol-3-phosphate 3-phosphatidyltransferase synthesizes phosphatidylglycerophosphate (PGP). Sixth, phosphatidylglycerophosphatase and protein-tyrosine phosphatase dephosphorylates PGP to form phosphatidylglycerol (PG). Last, cardiolipin synthase catalyzes the synthesis of cardiolipin by transferring a phosphatidyl group from a second CDP-diacylglycerol to PG. It requires a divalent metal cation cofactor.

References:
PMID 15057822, PMID 22673903, PMID 15489334, PMID 15632090